Methionine Metabolism in an organism or community that the file does not name
Subsystem of 644_or_mb1_mdr_rdr_dp_mb2_lib_bz_fix (JorgeAEP/JorgeEspejel_MasterThesis), a genome-scale metabolic model of an organism or community that the file does not name. It holds 18 reactions and 20 genes.
The model file names no subsystems; reactions are grouped by the subsystem or pathway that their identifiers have in BiGG, VMH, KEGG or MetaCyc, so a group may be only a fragment of its pathway.

reaction | equation | compartment | EC | gene rule | PMID
HSERTA: Homoserine O trans acetylase | Acetyl-CoA + L-Homoserine -> O Acetyl L homoserine + CoA | cytosol | 2.3.1.31 | JMCDPC_02338 or (JMCDPC_00338 and JMCDPC_00339) | -
AHSERL: O acetylhomoserine  thiol  lyase | O Acetyl L homoserine + Methanethiol -> Acetate + H+ + L-Methionine | cytosol | 2.5.1.49 | - | -
METAT: Methionine adenosyltransferase | ATP + H2O + L-Methionine -> S-Adenosyl-L-methionine + Phosphate + Diphosphate | cytosol | 2.5.1.6 | JMCDPC_01323 | -
CYTOM: Cytosine 5 methyltransferase | S-Adenosyl-L-methionine + Cytosine <-> 5-Methylcytosine + S-Adenosyl-L-homocysteine + H+ | cytosol | 2.1.1.37 | - | -
AHCYSNS: S-adenosylhomocysteine nucleosidase | S-Adenosyl-L-homocysteine + H2O -> Adenine + S-Ribosyl-L-homocysteine | cytosol | 3.2.2.9 | JMCDPC_00042 or JMCDPC_03185 | -
AHCi: Adenosylhomocysteinase | S-Adenosyl-L-homocysteine + H2O <-> Adenosine + L-Homocysteine | cytosol | 3.3.1.1 | JMCDPC_03185 or JMCDPC_04594 | -
HCYSMT: Homocysteine S-methyltransferase | S-Adenosyl-L-methionine + L-Homocysteine -> S-Adenosyl-L-homocysteine + H+ + L-Methionine | cytosol | 2.1.1.10 | JMCDPC_01231 | -
METGL: Methionine g lyase | H2O + L-Methionine -> 2-Oxobutanoate + Methanethiol + Ammonium | cytosol | 4.4.1.11 | JMCDPC_03208 | -
METOX1s: Methionine oxidation (spontaneous) | Hydrogen peroxide + L-Methionine -> H2O + L-Methionine Sulfoxide | cytosol | - | none (spontaneous) | -
METSOXR1: L-methionine-S-oxide reductase | L-Methionine Sulfoxide + Reduced thioredoxin -> H2O + L-Methionine + Oxidized thioredoxin | cytosol | 1.8.4.13, 1.8.4.14 | JMCDPC_00029 or JMCDPC_01056 or JMCDPC_02404 or JMCDPC_02885 or (JMCDPC_00029 and JMCDPC_02885) or (JMCDPC_01056 and JMCDPC_02885) or (JMCDPC_02404 and JMCDPC_02885) | -
METOX2s: Methionine oxidation 2 (spontaneous) | Hydrogen peroxide + L-Methionine -> H2O + L-methionine-R-sulfoxide | cytosol | - | none (spontaneous) | -
METSOXR2: L-methionine-R-sulfoxide reductase | L-methionine-R-sulfoxide + Reduced thioredoxin -> H2O + L-Methionine + Oxidized thioredoxin | cytosol | 1.8.4.14 | JMCDPC_00029 or JMCDPC_01056 or JMCDPC_02404 or JMCDPC_02885 or JMCDPC_03284 or (JMCDPC_00029 and JMCDPC_02885) or (JMCDPC_01056 and JMCDPC_02885) or (JMCDPC_01056 and JMCDPC_03284) or (JMCDPC_02404 and JMCDPC_02885) | -
MS_1 | L-Homocysteine + 5 Methyltetrahydropteroyltri L glutamate C25H36N8O12 <-> Tetrahydropteroyltri L glutamate C24H34N8O12 + L-Methionine | cytosol | - | JMCDPC_02344 | -
METS: Methionine synthase | 5-Methyltetrahydrofolate + L-Homocysteine -> H+ + L-Methionine + 5,6,7,8-Tetrahydrofolate | cytosol | 2.1.1.13 | JMCDPC_00579 or JMCDPC_03099 | -
SHSL2r: O-succinylhomoserine lyase (H2S) | Hydrogen sulfide + O-Succinyl-L-homoserine <-> H+ + L-Homocysteine + Succinate | cytosol | 2.5.1.-, 2.5.1.48 | JMCDPC_02338 or JMCDPC_02479 | -
AHSERL2: O acetylhomoserine  thiol  lyase | O Acetyl L homoserine + Hydrogen sulfide -> Acetate + H+ + L-Homocysteine | cytosol | 2.5.1.49 | JMCDPC_02338 or JMCDPC_02479 or JMCDPC_03208 | -
SHSL1: O-succinylhomoserine lyase (L-cysteine) | L-Cysteine + O-Succinyl-L-homoserine -> L-Cystathionine + H+ + Succinate | cytosol | 2.5.1.48 | JMCDPC_02338 | -
CYSTL: Cystathionine b-lyase | L-Cystathionine + H2O -> L-Homocysteine + Ammonium + Pyruvate | cytosol | 4.4.1.8 | JMCDPC_00514 or JMCDPC_02759 | -